Cardiolipin Biosynthesis CL(11:0/11:0/16:0/a-21:0) (PW184269)

Organism: Homo sapiens
Category: Metabolic

Description
Cardiolipin (CL) is an important component of the inner mitochondrial membrane where it constitutes about 20% of the total lipid composition. It is essential for the optimal function of numerous enzymes that are involved in mitochondrial energy metabolism (Wikipedia). Cardiolipin biosynthesis occurs mainly in the mitochondria, but there also exists an alternative synthesis route for CDP-diacylglycerol that takes place in the endoplasmic reticulum. This second route may supplement this pathway. All membrane-localized enzymes are coloured dark green in the image. First, dihydroxyacetone phosphate (or glycerone phosphate) from glycolysis is used by the cytosolic enzyme glycerol-3-phosphate dehydrogenase [NAD(+)] to synthesize sn-glycerol 3-phosphate. Second, the mitochondrial outer membrane enzyme glycerol-3-phosphate acyltransferase esterifies an acyl-group to the sn-1 position of sn-glycerol 3-phosphate to form 1-acyl-sn-glycerol 3-phosphate (lysophosphatidic acid or LPA). Third, the enzyme 1-acyl-sn-glycerol-3-phosphate acyltransferase converts LPA into phosphatidic acid (PA or 1,2-diacyl-sn-glycerol 3-phosphate) by esterifying an acyl-group to the sn-2 position of the glycerol backbone. PA is then transferred to the inner mitochondrial membrane to continue cardiolipin synthesis. Fourth, magnesium-dependent phosphatidate cytidylyltransferase catalyzes the conversion of PA into CDP-diacylglycerol. Fifth, CDP-diacylglycerol--glycerol-3-phosphate 3-phosphatidyltransferase synthesizes phosphatidylglycerophosphate (PGP). Sixth, phosphatidylglycerophosphatase and protein-tyrosine phosphatase dephosphorylates PGP to form phosphatidylglycerol (PG). Last, cardiolipin synthase catalyzes the synthesis of cardiolipin by transferring a phosphatidyl group from a second CDP-diacylglycerol to PG. It requires a divalent metal cation cofactor.

Proteins
Glycerol-3-phosphate dehydrogenase [NAD(+)], cytoplasmic (GPD1, P21695); 1-Acyl-sn-glycerol-3-phosphate acyltransferase epsilon (AGPAT5, Q9NUQ2); Phosphatidate cytidylyltransferase 2 (CDS2, O95674); CDP-diacylglycerol--glycerol-3-phosphate 3-phosphatidyltransferase, mitochondrial (PGS1, Q32NB8); Phosphatidylglycerophosphatase and protein-tyrosine phosphatase 1 (PTPMT1, Q8WUK0); Cardiolipin synthase (CRLS1, Q9UJA2); Glycerol-3-phosphate acyltransferase

Genes in the diagram
GPAM

Metabolites
Coenzyme A; Cytidine monophosphate; Cytidine triphosphate; Dihydroxyacetone phosphate; Glycerol 3-phosphate; Hydrogen Ion; NAD; NADH; PG(16:0/16:0); Phosphate; Pyrophosphate; Undecanoyl-CoA; Water

Reactions among these elements
1. Dihydroxyacetone phosphate + NADH => Glycerol 3-phosphate + NAD; enzyme: Glycerol-3-phosphate dehydrogenase [NAD(+)], cytoplasmic (GPD1)

References
PMID 16678169, PMID 21173190, PMID 22409430, PMID 16460752